# Cardiolipin Biosynthesis CL(10:0/12:0/13:0/20:0) (SMP0598305)

Organism: Rattus norvegicus
Category: Metabolite Pathway / Metabolic
Propagated by homology from SMP0176471

## Description
Cardiolipin (CL) is an important component of the inner mitochondrial membrane where it constitutes about 20% of the total lipid composition. It is essential for the optimal function of numerous enzymes that are involved in mitochondrial energy metabolism (Wikipedia). Cardiolipin biosynthesis occurs mainly in the mitochondria, but there also exists an alternative synthesis route for CDP-diacylglycerol that takes place in the endoplasmic reticulum. This second route may supplement this pathway. All membrane-localized enzymes are coloured dark green in the image. First, dihydroxyacetone phosphate (or glycerone phosphate) from glycolysis is used by the cytosolic enzyme glycerol-3-phosphate dehydrogenase [NAD(+)] to synthesize sn-glycerol 3-phosphate. Second, the mitochondrial outer membrane enzyme glycerol-3-phosphate acyltransferase esterifies an acyl-group to the sn-1 position of sn-glycerol 3-phosphate to form 1-acyl-sn-glycerol 3-phosphate (lysophosphatidic acid or LPA). Third, the enzyme 1-acyl-sn-glycerol-3-phosphate acyltransferase converts LPA into phosphatidic acid (PA or 1,2-diacyl-sn-glycerol 3-phosphate) by esterifying an acyl-group to the sn-2 position of the glycerol backbone. PA is then transferred to the inner mitochondrial membrane to continue cardiolipin synthesis. Fourth, magnesium-dependent phosphatidate cytidylyltransferase catalyzes the conversion of PA into CDP-diacylglycerol. Fifth, CDP-diacylglycerol--glycerol-3-phosphate 3-phosphatidyltransferase synthesizes phosphatidylglycerophosphate (PGP). Sixth, phosphatidylglycerophosphatase and protein-tyrosine phosphatase dephosphorylates PGP to form phosphatidylglycerol (PG). Last, cardiolipin synthase catalyzes the synthesis of cardiolipin by transferring a phosphatidyl group from a second CDP-diacylglycerol to PG. It requires a divalent metal cation cofactor.

## References
PMID 15057822, PMID 22673903, PMID 15489334, PMID 15632090